One subsystem of Model Exported from COBRA Toolbox (emilpaulitz/PCM), a genome-scale metabolic model of an organism or community that the file does not name: 4 reactions and 2 genes.

1. L-Aspartate:2-oxoglutarate aminotransferase, EC 2.6.1.1
   alpha-Ketoglutarate, 2-Oxoglutarate + Aspartate + 0.0205236 prot_G00586 => Glutamate + Oxaloacetate  (chloroplast)
   Genes: ATTul_0_2G22120

2. L-Aspartate:2-oxoglutarate aminotransferase (reversible), EC 2.6.1.1
   Glutamate + Oxaloacetate + 0.0205236 prot_G00586 => alpha-Ketoglutarate, 2-Oxoglutarate + Aspartate  (chloroplast)
   Genes: ATTul_0_2G22120

3. L-Aspartate:2-oxoglutarate aminotransferase, EC 2.6.1.1
   alpha-Ketoglutarate, 2-Oxoglutarate + Aspartate + 0.0201239 prot_G01163 => Glutamate + Oxaloacetate  (chloroplast)
   Genes: ATTul_0_4G39480

4. L-Aspartate:2-oxoglutarate aminotransferase (reversible), EC 2.6.1.1
   Glutamate + Oxaloacetate + 0.0201239 prot_G01163 => alpha-Ketoglutarate, 2-Oxoglutarate + Aspartate  (chloroplast)
   Genes: ATTul_0_4G39480

Genes: ATTul_0_2G22120, ATTul_0_4G39480

Subsystem: MetaCyc:L-aspartate biosynthesis